Reactions with no subsystem in Homo sapiens (part 2 of 10)
Subsystem of batch_ecHMR2 (SysBioChalmers/EnzymeConstrained_humanModels), a genome-scale metabolic model of Homo sapiens. It holds 1834 reactions.

reaction | equation | compartment | EC | gene rule | PMID
(reversible) (No1) | 2-oxobutyrate [cytosol] + NH3 [cytosol] + selenocysteine [cytosol] + 0.000153468 prot_Q96IQ7 [peroxisome] => H2O [cytosol] + selenocystathionine [cytosol] | several | - | - | -
(No1) | H2O [cytosol] + selenocystathionine [cytosol] + 0.000153468 prot_Q96IQ7 [peroxisome] => 2-oxobutyrate [cytosol] + NH3 [cytosol] + selenocysteine [cytosol] | several | - | - | -
(reversible) (No1) | 2-oxobutyrate [cytosol] + methaneselenol [cytosol] + NH3 [cytosol] + 0.000153468 prot_Q96IQ7 [peroxisome] => H2O [cytosol] + selenomethionine [cytosol] | several | - | - | -
(No1) | H2O [cytosol] + selenomethionine [cytosol] + 0.000153468 prot_Q96IQ7 [peroxisome] => 2-oxobutyrate [cytosol] + methaneselenol [cytosol] + NH3 [cytosol] | several | - | - | -
(No1) | H2O [cytosol] + selenocystathionine [cytosol] + 1.29199e-05 prot_P35520 [peroxisome] => selenohomocysteine [cytosol] + serine [cytosol] | several | - | - | -
(No1) | 5-methyltetrahydropteroyltri-L-glutamate [cytosol] + selenohomocysteine [cytosol] + 3.33467e-05 prot_Q99707 [peroxisome] => selenomethionine [cytosol] + tetrahydropteroyltri-L-glutamate [cytosol] | several | - | - | -
(No1) | homocysteine [cytosol] + serine [cytosol] + 3.76393e-05 prot_P35520 [peroxisome] => H2O [cytosol] + L-cystathionine [cytosol] | several | - | - | -
(No1) | H2O [cytosol] + L-cystathionine [cytosol] + 0.000153468 prot_Q96IQ7 [peroxisome] => 2-oxobutyrate [cytosol] + cysteine [cytosol] + NH3 [cytosol] | several | - | - | -
(No1) | cysteine [cytosol] + H2O [cytosol] + 0.000153468 prot_Q96IQ7 [peroxisome] => H2S [cytosol] + NH3 [cytosol] + pyruvate [cytosol] | several | - | - | -
(No1) | H2S [cytosol] + serine [cytosol] + 1.29199e-05 prot_P35520 [peroxisome] => cysteine [cytosol] + H2O [cytosol] | several | - | - | -
(No1) | cysteine [cytosol] + O2 [cytosol] + 7.71605e-05 prot_Q16878 [peroxisome] => 3-sulfinoalanine [cytosol] | several | - | - | -
(No1) | 3-sulfinoalanine [cytosol] + AKG [cytosol] + 7.82473e-06 prot_P17174 [peroxisome] => 3-sulfinylpyruvic acid [cytosol] + glutamate [cytosol] | several | - | - | -
(No1) | 10-formyl-THF [cytosol] + 4 ATP [cytosol] + 4 glutamate [cytosol] + 0.000138889 prot_Q05932 [peroxisome] => 10-formyl-THF-glu(5) [cytosol] + 4 ADP [cytosol] + 4 Pi [cytosol] | several | - | - | -
(No1) | 10-formyl-THF-glu(5) [cytosol] + ATP [cytosol] + glutamate [cytosol] + 0.000138889 prot_Q05932 [peroxisome] => 10-formyl-THF-glu(6) [cytosol] + ADP [cytosol] + Pi [cytosol] | several | - | - | -
(No1) | 10-formyl-THF-glu(6) [cytosol] + ATP [cytosol] + glutamate [cytosol] + 0.000138889 prot_Q05932 [peroxisome] => 10-formyl-THF-glu(7) [cytosol] + ADP [cytosol] + Pi [cytosol] | several | - | - | -
(No1) | 4 ATP [cytosol] + 4 glutamate [cytosol] + THF [cytosol] + 0.000138889 prot_Q05932 [peroxisome] => 4 ADP [cytosol] + pentaglutamyl-folate(THF) [cytosol] + 4 Pi [cytosol] | several | - | - | -
(No1) | ATP [cytosol] + glutamate [cytosol] + pentaglutamyl-folate(THF) [cytosol] + 0.000138889 prot_Q05932 [peroxisome] => ADP [cytosol] + hexaglutamyl-folate(THF) [cytosol] + Pi [cytosol] | several | - | - | -
(No1) | ATP [cytosol] + glutamate [cytosol] + hexaglutamyl-folate(THF) [cytosol] + 0.000138889 prot_Q05932 [peroxisome] => ADP [cytosol] + heptaglutamyl-folate(THF) [cytosol] + Pi [cytosol] | several | - | - | -
(reversible) (No1) | glutamate [cytosol] + pyruvate [cytosol] + 3.21502e-05 prot_P24298 [peroxisome] => AKG [cytosol] + alanine [cytosol] | several | - | - | -
(No1) | AKG [cytosol] + isoleucine [cytosol] + 2.24739e-07 prot_P54687 [peroxisome] => 2-oxo-3-methylvalerate [cytosol] + glutamate [cytosol] | several | - | - | -
(reversible) (No1) | glutamate [cytosol] + H2O [cytosol] + xanthurenate-8-O-beta-D-glucoside [cytosol] + 7.82473e-06 prot_Q8NHS2 [peroxisome] => 3-hydroxykynurenine-O-beta-D-glucoside [cytosol] + AKG [cytosol] | several | - | - | -
(No1) | 3-hydroxykynurenine-O-beta-D-glucoside [cytosol] + AKG [cytosol] + 7.82473e-06 prot_Q8NHS2 [peroxisome] => glutamate [cytosol] + H2O [cytosol] + xanthurenate-8-O-beta-D-glucoside [cytosol] | several | - | - | -
(No1) | AKG [cytosol] + leucine [cytosol] + 2.24739e-07 prot_P54687 [peroxisome] => 4-methyl-2-oxopentanoate [cytosol] + glutamate [cytosol] | several | - | - | -
(reversible) (No1) | AKG [cytosol] + L-2-aminoadipate [cytosol] + 1.80375e-07 prot_Q8N5Z0 [peroxisome] => 2-oxoadipate [cytosol] + glutamate [cytosol] | several | - | - | -
(No1) | CTP [cytosol] + cysteine [cytosol] + D-4-phosphopantothenate [cytosol] + 9.57854e-05 prot_Q9HAB8 [peroxisome] => (R)-4-phosphopantothenoyl-cysteine [cytosol] + CMP [cytosol] + PPi [cytosol] | several | - | - | -
(No1) | (R)-4-phosphopantothenoyl-cysteine [cytosol] + 9.57854e-05 prot_Q96CD2 [peroxisome] => CO2 [cytosol] + phosphopantetheine [cytosol] | several | - | - | -
(No1) | ATP [cytosol] + phosphopantetheine [cytosol] + 0.00414594 prot_Q13057 [peroxisome] => dephospho-CoA [cytosol] + PPi [cytosol] | several | - | - | -
(No1) | ATP [cytosol] + dephospho-CoA [cytosol] + 0.00414594 prot_Q13057 [peroxisome] => ADP [cytosol] + CoA [cytosol] | several | - | - | -
(reversible) (No1) | dephospho-CoA [cytosol] + PPi [cytosol] + 0.00414594 prot_Q13057 [peroxisome] => ATP [cytosol] + phosphopantetheine [cytosol] | several | - | - | -
(reversible) (No1) | H+ [cytosol] + NADH [cytosol] + pyruvate [cytosol] + 1.85185e-07 prot_Q86WU2 [peroxisome] => D-lactate [cytosol] + NAD+ [cytosol] | several | - | - | -
(No1) | D-lactate [cytosol] + NAD+ [cytosol] + 1.85185e-07 prot_Q86WU2 [peroxisome] => H+ [cytosol] + NADH [cytosol] + pyruvate [cytosol] | several | - | - | -
(No1) | PE-LD pool [cytosol] + serine [cytosol] + 5.21159e-05 prot_Q9BVG9 [peroxisome] => ethanolamine [cytosol] + PS-LD pool [cytosol] | several | - | - | -
(No1) | arachidonate [cytosol] + ethanolamine [cytosol] + 1.34844e-06 prot_Q7L5A8 [peroxisome] => anandamide [cytosol] + H2O [cytosol] | several | - | - | -
(No1) | PS-LD pool [cytosol] + 4.87329e-07 prot_Q9UG56 [peroxisome] => CO2 [cytosol] + PE-LD pool [cytosol] | several | - | - | -
(No1) | PE-LD pool [cytosol] + SAM [cytosol] + 0.000462963 prot_Q9UBM1 [peroxisome] => PE-NME-LD pool [cytosol] + SAH [cytosol] | several | - | - | -
(No1) | PE-NME-LD pool [cytosol] + SAM [cytosol] + 0.000462963 prot_Q9UBM1 [peroxisome] => PPE-NME2-LD pool [cytosol] + SAH [cytosol] | several | - | - | -
(No1) | H+ [cytosol] + PPE-NME2-LD pool [cytosol] + SAM [cytosol] + 0.000462963 prot_Q9UBM1 [peroxisome] => PC-LD pool [cytosol] + SAH [cytosol] | several | - | - | -
(No1) | PC-LD pool [cytosol] + serine [cytosol] + 5.21159e-05 prot_P48651 [peroxisome] => choline [cytosol] + PS-LD pool [cytosol] | several | - | - | -
(No1) | choline [cytosol] + NAD+ [cytosol] + 7.19632e-08 prot_Q8NE62 [peroxisome] => betaine_aldehyde [cytosol] + H+ [cytosol] + NADH [cytosol] | several | - | - | -
(No1) | acetyl-CoA [cytosol] + choline [cytosol] + 0.000173611 prot_P28329 [peroxisome] => acetylcholine [cytosol] + CoA [cytosol] | several | - | - | -
(No1) | cholesterol [cytosol] + PC-LD pool [cytosol] + 2.01288e-05 prot_P04180 [peroxisome] => 2-lysolecithin pool [cytosol] + cholesterol-ester pool [cytosol] | several | - | - | -
(No1) | hydroxypyruvate [cytosol] + 1.66334e-08 prot_Q5T013 [peroxisome] => 2-hydroxy-3-oxopropanoate [cytosol] | several | - | - | -
(No1) | H+ [cytosol] + hydroxypyruvate [cytosol] + NADPH [cytosol] + 0.000115741 prot_Q9UBQ7 [peroxisome] => glycerate [cytosol] + NADP+ [cytosol] | several | - | - | -
(No1) | ATP [cytosol] + glycerate [cytosol] + 7.93651e-07 prot_Q8IVS8 [peroxisome] => 3-phospho-D-glycerate [cytosol] + ADP [cytosol] | several | - | - | -
(No1) | H+ [cytosol] + hydroxypyruvate [cytosol] + NADH [cytosol] + 2.52525e-05 prot_Q9UBQ7 [peroxisome] => glycerate [cytosol] + NAD+ [cytosol] | several | - | - | -
(No1) | SAM [cytosol] + THF [cytosol] + 0.000462963 prot_P50135 [peroxisome] => 5-methyl-THF [cytosol] + SAH [cytosol] | several | - | - | -
(reversible) (No1) | FAICAR [cytosol] + THF [cytosol] + 3.22997e-05 prot_P31939 [peroxisome] => 10-formyl-THF [cytosol] + AICAR [cytosol] | several | - | - | -
(No1) | 10-formyl-THF [cytosol] + AICAR [cytosol] + 3.22997e-05 prot_P31939 [peroxisome] => FAICAR [cytosol] + THF [cytosol] | several | - | - | -
(No1) | FAICAR [cytosol] + 3.22997e-05 prot_P31939 [peroxisome] => H2O [cytosol] + IMP [cytosol] | several | - | - | -
(No1) | IMP [cytosol] + PPi [cytosol] + 0.000591017 prot_P00492 [peroxisome] => hypoxanthine [cytosol] + PRPP [cytosol] | several | - | - | -
(No1) | H2O [cytosol] + hypoxanthine [cytosol] + NAD+ [cytosol] + 9.25926e-06 prot_P47989 [peroxisome] => H+ [cytosol] + NADH [cytosol] + xanthine [cytosol] | several | - | - | -
(No1) | H2O [cytosol] + NAD+ [cytosol] + xanthine [cytosol] + 2.57202e-06 prot_P47989 [peroxisome] => H+ [cytosol] + NADH [cytosol] + urate [cytosol] | several | - | - | -
(No1) | H2O [cytosol] + O2 [cytosol] + xanthine [cytosol] + 2.57202e-06 prot_P47989 [peroxisome] => H2O2 [cytosol] + urate [cytosol] | several | - | - | -
(reversible) (No1) | ribose-1-phosphate [cytosol] + xanthine [cytosol] + 9.92063e-09 prot_P00491 [peroxisome] => Pi [cytosol] + xanthosine [cytosol] | several | - | - | -
(No1) | Pi [cytosol] + xanthosine [cytosol] + 6.94444e-05 prot_P00491 [peroxisome] => ribose-1-phosphate [cytosol] + xanthine [cytosol] | several | - | - | -
(No1) | H+ [cytosol] + nicotinamide [cytosol] + ribose-1-phosphate [cytosol] + 9.92063e-09 prot_P00491 [peroxisome] => nicotinamide ribonucleoside [cytosol] + Pi [cytosol] | several | - | - | -
(reversible) (No1) | nicotinamide ribonucleoside [cytosol] + Pi [cytosol] + 9.92063e-09 prot_P00491 [peroxisome] => H+ [cytosol] + nicotinamide [cytosol] + ribose-1-phosphate [cytosol] | several | - | - | -
(No1) | H+ [cytosol] + nicotinamide [cytosol] + SAM [cytosol] + 0.0036075 prot_P40261 [peroxisome] => 1-methylnicotinamide [cytosol] + SAH [cytosol] | several | - | - | -
(No1) | 1-methylnicotinamide [cytosol] + H2O [cytosol] + O2 [cytosol] + 2.57202e-06 prot_Q06278 [peroxisome] => H+ [cytosol] + H2O2 [cytosol] + N1-methyl-4-pyridone-5-carboxamide [cytosol] | several | - | - | -
(No1) | 1-methylnicotinamide [cytosol] + H2O [cytosol] + O2 [cytosol] + 2.57202e-06 prot_Q06278 [peroxisome] => H+ [cytosol] + H2O2 [cytosol] + N1-methyl-2-pyridone-5-carboxamide [cytosol] | several | - | - | -
(reversible) (No1) | nicotinamide [cytosol] + PRPP [cytosol] + 0.0138889 prot_P43490 [peroxisome] => nicotinamide D-ribonucleotide [cytosol] + PPi [cytosol] | several | - | - | -
(No1) | nicotinamide D-ribonucleotide [cytosol] + PPi [cytosol] + 0.00641519 prot_P43490 [peroxisome] => nicotinamide [cytosol] + PRPP [cytosol] | several | - | - | -
(No1) | glutamine [cytosol] + H2O [cytosol] + PRPP [cytosol] + 9.57854e-05 prot_Q06203 [peroxisome] => 5-phosphoribosylamine [cytosol] + glutamate [cytosol] + PPi [cytosol] | several | - | - | -
(No1) | H+ [cytosol] + PRPP [cytosol] + quinolinate [cytosol] + 4.62963e-05 prot_Q15274 [peroxisome] => CO2 [cytosol] + nicotinate ribonucleotide [cytosol] + PPi [cytosol] | several | - | - | -
(reversible) (No1) | nicotinate ribonucleotide [cytosol] + PPi [cytosol] + 0.000771605 prot_Q6XQN6 [peroxisome] => H+ [cytosol] + nicotinate [cytosol] + PRPP [cytosol] | several | - | - | -
(No1) | H+ [cytosol] + nicotinate [cytosol] + PRPP [cytosol] + 0.00111111 prot_Q6XQN6 [peroxisome] => nicotinate ribonucleotide [cytosol] + PPi [cytosol] | several | - | - | -
(reversible) (No1) | adenine [cytosol] + PRPP [cytosol] + 2.97725e-05 prot_P07741 [peroxisome] => AMP [cytosol] + PPi [cytosol] | several | - | - | -
(reversible) (No1) | hypoxanthine [cytosol] + PRPP [cytosol] + 1.213e-05 prot_P00492 [peroxisome] => IMP [cytosol] + PPi [cytosol] | several | - | - | -
(reversible) (No1) | H2O [cytosol] + IMP [cytosol] + 3.22997e-05 prot_P31939 [peroxisome] => FAICAR [cytosol] | several | - | - | -
(reversible) (No1) | guanine [cytosol] + PRPP [cytosol] + 3.62161e-06 prot_P00492 [peroxisome] => GMP [cytosol] + PPi [cytosol] | several | - | - | -
(No1) | GMP [cytosol] + PPi [cytosol] + 4.78927e-05 prot_P00492 [peroxisome] => guanine [cytosol] + PRPP [cytosol] | several | - | - | -
(No1) | guanine [cytosol] + H2O [cytosol] + 4.28009e-07 prot_Q9Y2T3 [peroxisome] => NH3 [cytosol] + xanthine [cytosol] | several | - | - | -
(reversible) (No1) | guanine [cytosol] + ribose-1-phosphate [cytosol] + 1.75809e-06 prot_P00491 [peroxisome] => guanosine [cytosol] + Pi [cytosol] | several | - | - | -
(No1) | guanosine [cytosol] + Pi [cytosol] + 3.17098e-07 prot_P00491 [peroxisome] => guanine [cytosol] + ribose-1-phosphate [cytosol] | several | - | - | -
(reversible) (No1) | hypoxanthine [cytosol] + ribose-1-phosphate [cytosol] + 2.18723e-06 prot_P00491 [peroxisome] => inosine [cytosol] + Pi [cytosol] | several | - | - | -
(No1) | inosine [cytosol] + Pi [cytosol] + 9.92063e-09 prot_P00491 [peroxisome] => hypoxanthine [cytosol] + ribose-1-phosphate [cytosol] | several | - | - | -
(No1) | H2O [cytosol] + hypoxanthine [cytosol] + O2 [cytosol] + 9.25926e-06 prot_P47989 [peroxisome] => H2O2 [cytosol] + xanthine [cytosol] | several | - | - | -
(reversible) (No1) | adenine [cytosol] + ribose-1-phosphate [cytosol] + 9.92063e-09 prot_P00491 [peroxisome] => adenosine [cytosol] + Pi [cytosol] | several | - | - | -
(No1) | adenosine [cytosol] + Pi [cytosol] + 8.05153e-08 prot_P00491 [peroxisome] => adenine [cytosol] + ribose-1-phosphate [cytosol] | several | - | - | -
(No1) | adenosine [cytosol] + inosine [extracellular] + 2.43665e-05 prot_P49327 [peroxisome] => adenosine [extracellular] + inosine [cytosol] | several | - | - | -
(reversible) (No1) | adenosine [extracellular] + inosine [cytosol] + 2.43665e-05 prot_P49327 [peroxisome] => adenosine [cytosol] + inosine [extracellular] | several | - | - | -
(reversible) (No1) | orotate [cytosol] + PRPP [cytosol] + 4.87329e-07 prot_P11172 [peroxisome] => orotidine-5-phosphate [cytosol] + PPi [cytosol] | several | - | - | -
(No1) | orotidine-5-phosphate [cytosol] + 4.87329e-07 prot_P11172 [peroxisome] => CO2 [cytosol] + UMP [cytosol] | several | - | - | -
(No1) | H2O [cytosol] + UMP [cytosol] + 4.40917e-05 prot_Q9H0P0 [peroxisome] => Pi [cytosol] + uridine [cytosol] | several | - | - | -
(reversible) (No1) | ATP [cytosol] + UMP [cytosol] + 1.33227e-07 prot_P30085 [peroxisome] => ADP [cytosol] + UDP [cytosol] | several | - | - | -
(reversible) (No1) | CTP [cytosol] + UMP [cytosol] + 1.213e-06 prot_P30085 [peroxisome] => CDP [cytosol] + UDP [cytosol] | several | - | - | -
(No1) | CDP [cytosol] + GDP [cytosol] + 7.30994e-06 prot_P30085 [peroxisome] => CMP [cytosol] + GTP [cytosol] | several | - | - | -
(No1) | ADP [cytosol] + CDP [cytosol] + 2.08855e-05 prot_P30085 [peroxisome] => ATP [cytosol] + CMP [cytosol] | several | - | - | -
(No1) | 0.18 ADP [cytosol] + 0.3 CDP [cytosol] + 0.34 GDP [cytosol] + 0.18 UDP [cytosol] + 3.7037e-06 prot_Q8TCS8 [peroxisome] => Pi [cytosol] + RNA [cytosol] | several | - | - | -
(No1) | CDP [cytosol] + UDP [cytosol] + 2.08855e-05 prot_P30085 [peroxisome] => CTP [cytosol] + UMP [cytosol] | several | - | - | -
(No1) | CTP [cytosol] + N-acetylneuraminate [cytosol] + 8.68056e-06 prot_Q8NFW8 [peroxisome] => CMP-N-acetylneuraminate [cytosol] + PPi [cytosol] | several | - | - | -
(No1) | CMP-N-acetylneuraminate [cytosol] + GA1 [cytosol] + 3.91236e-06 prot_Q9UNP4 [peroxisome] => CMP [cytosol] + GM1 [cytosol] | several | - | - | -
(No1) | CMP-N-acetylneuraminate [cytosol] + GM1 [cytosol] + 3.91236e-06 prot_Q92185 [peroxisome] => CMP [cytosol] + GD1b [cytosol] | several | - | - | -
(No1) | CMP-N-acetylneuraminate [cytosol] + GM1b [cytosol] + 3.91236e-06 prot_O15466 [peroxisome] => CMP [cytosol] + GD1c [cytosol] | several | - | - | -
(No1) | CMP-N-acetylneuraminate [cytosol] + LacCer pool [cytosol] + 3.91236e-06 prot_Q9UNP4 [peroxisome] => CMP [cytosol] + GM3 [cytosol] | several | - | - | -
(No1) | GM3 [cytosol] + UDP-N-acetyl-D-galactosamine [cytosol] + 8.00512e-05 prot_Q00973 [peroxisome] => GM2 [cytosol] + UDP [cytosol] | several | - | - | -
(No1) | CMP-N-acetylneuraminate [cytosol] + GM2 [cytosol] + 3.91236e-06 prot_Q92185 [peroxisome] => CMP [cytosol] + GD2 [cytosol] | several | - | - | -
(No1) | CMP-N-acetylneuraminate [cytosol] + GM3 [cytosol] + 3.91236e-06 prot_Q92185 [peroxisome] => CMP [cytosol] + GD3 [cytosol] | several | - | - | -
(No1) | GD3 [cytosol] + UDP-N-acetyl-D-galactosamine [cytosol] + 8.00512e-05 prot_Q00973 [peroxisome] => GD2 [cytosol] + UDP [cytosol] | several | - | - | -
(No1) | CMP-N-acetylneuraminate [cytosol] + GD1a [cytosol] + 3.91236e-06 prot_O15466 [peroxisome] => CMP [cytosol] + GT1a [cytosol] | several | - | - | -
(No1) | CMP-N-acetylneuraminate [cytosol] + GT1a [cytosol] + 3.91236e-06 prot_Q92185 [peroxisome] => CMP [cytosol] + GQ1b [cytosol] | several | - | - | -
(No1) | CMP-N-acetylneuraminate [cytosol] + GD1a [cytosol] + 3.91236e-06 prot_Q969X2 [peroxisome] => CMP [cytosol] + GT1aalpha [cytosol] | several | - | - | -
(No1) | CMP-N-acetylneuraminate [cytosol] + GT1b [cytosol] + 3.91236e-06 prot_O15466 [peroxisome] => CMP [cytosol] + GQ1b [cytosol] | several | - | - | -
(No1) | CMP-N-acetylneuraminate [cytosol] + GT1b [cytosol] + 3.91236e-06 prot_Q969X2 [peroxisome] => CMP [cytosol] + GQ1balpha [cytosol] | several | - | - | -
(No1) | CMP-N-acetylneuraminate [cytosol] + GD1a [cytosol] + 3.91236e-06 prot_Q92185 [peroxisome] => CMP [cytosol] + GT1b [cytosol] | several | - | - | -
(No1) | CMP-N-acetylneuraminate [cytosol] + paragloboside [cytosol] + 3.91236e-06 prot_Q9Y274 [peroxisome] => CMP [cytosol] + sialyl-3-paragloboside [cytosol] | several | - | - | -
(No1) | CMP-N-acetylneuraminate [cytosol] + sialyl-3-paragloboside [cytosol] + 3.91236e-06 prot_Q92185 [peroxisome] => 3,8-LD1 [cytosol] + CMP [cytosol] | several | - | - | -
(No1) | CMP-N-acetylneuraminate [cytosol] + nLc6Cer [cytosol] + 3.91236e-06 prot_Q9Y274 [peroxisome] => CMP [cytosol] + VI3NeuAc-nLc6Cer [cytosol] | several | - | - | -
(No1) | CTP [cytosol] + dolichol [cytosol] + 1.38889e-05 prot_Q9UPQ8 [peroxisome] => CDP [cytosol] + dolichyl-phosphate [cytosol] | several | - | - | -
(No1) | CDP [cytosol] + dGDP [cytosol] + 2.08855e-05 prot_P30085 [peroxisome] => CMP [cytosol] + dGTP [cytosol] | several | - | - | -
(No1) | deoxyuridine [cytosol] + dGTP [cytosol] + 5.24109e-05 prot_P04183 [peroxisome] => dGDP [cytosol] + dUMP [cytosol] | several | - | - | -
(No1) | ADP [cytosol] + dGDP [cytosol] + 7.0502e-07 prot_Q16774 [peroxisome] => ATP [cytosol] + dGMP [cytosol] | several | - | - | -
(reversible) (No1) | ATP [cytosol] + dGMP [cytosol] + 3.08642e-06 prot_Q16774 [peroxisome] => ADP [cytosol] + dGDP [cytosol] | several | - | - | -
(No1) | dGDP [cytosol] + UDP [cytosol] + 2.08855e-05 prot_P30085 [peroxisome] => dGTP [cytosol] + UMP [cytosol] | several | - | - | -
(reversible) (No1) | dGTP [cytosol] + UMP [cytosol] + 2.08855e-05 prot_P30085 [peroxisome] => dGDP [cytosol] + UDP [cytosol] | several | - | - | -
(No1) | dCDP [cytosol] + dGDP [cytosol] + 2.62055e-06 prot_P30085 [peroxisome] => dCMP [cytosol] + dGTP [cytosol] | several | - | - | -
(No1) | dCMP [cytosol] + H2O [cytosol] + 1.98413e-07 prot_P32321 [peroxisome] => dUMP [cytosol] + NH3 [cytosol] | several | - | - | -
(reversible) (No1) | ATP [cytosol] + dUMP [cytosol] + 3.1211e-05 prot_P23919 [peroxisome] => ADP [cytosol] + dUDP [cytosol] | several | - | - | -
(No1) | dUDP [cytosol] + H2O [cytosol] + 4.2735e-06 prot_P10234 [peroxisome] => dUMP [cytosol] + Pi [cytosol] | several | - | - | -
(No1) | ADP [cytosol] + dUDP [cytosol] + 3.1211e-05 prot_P23919 [peroxisome] => ATP [cytosol] + dUMP [cytosol] | several | - | - | -
(reversible) (No1) | ATP [cytosol] + dCMP [cytosol] + 1.33227e-07 prot_P30085 [peroxisome] => ADP [cytosol] + dCDP [cytosol] | several | - | - | -
(No1) | ADP [cytosol] + dCDP [cytosol] + 2.62055e-06 prot_P30085 [peroxisome] => ATP [cytosol] + dCMP [cytosol] | several | - | - | -
(reversible) (No1) | dCMP [cytosol] + dGTP [cytosol] + 2.08855e-05 prot_P30085 [peroxisome] => dCDP [cytosol] + dGDP [cytosol] | several | - | - | -
(No1) | dCDP [cytosol] + H2O [cytosol] + 0.000176929 prot_Q9H773 [peroxisome] => dCMP [cytosol] + Pi [cytosol] | several | - | - | -
(reversible) (No1) | dCMP [cytosol] + dCTP [cytosol] + 2.08855e-05 prot_P30085 [peroxisome] => 2 dCDP [cytosol] | several | - | - | -
(No1) | dCDP [cytosol] + UDP [cytosol] + 2.62055e-06 prot_P30085 [peroxisome] => dCTP [cytosol] + UMP [cytosol] | several | - | - | -
(reversible) (No1) | dCTP [cytosol] + UMP [cytosol] + 2.08855e-05 prot_P30085 [peroxisome] => dCDP [cytosol] + UDP [cytosol] | several | - | - | -
(No1) | 2 dCDP [cytosol] + 5.24109e-06 prot_P30085 [peroxisome] => dCMP [cytosol] + dCTP [cytosol] | several | - | - | -
(reversible) (No1) | dATP [cytosol] + dCMP [cytosol] + 2.08855e-05 prot_P30085 [peroxisome] => dADP [cytosol] + dCDP [cytosol] | several | - | - | -
(No1) | 2 dADP [cytosol] + 2.08855e-05 prot_Q9Y6K8 [peroxisome] => dAMP [cytosol] + dATP [cytosol] | several | - | - | -
(reversible) (No1) | dAMP [cytosol] + dATP [cytosol] + 2.08855e-05 prot_Q9Y6K8 [peroxisome] => 2 dADP [cytosol] | several | - | - | -
(No1) | dADP [cytosol] + UDP [cytosol] + 2.08855e-05 prot_P30085 [peroxisome] => dATP [cytosol] + UMP [cytosol] | several | - | - | -
(reversible) (No1) | dATP [cytosol] + UMP [cytosol] + 2.08855e-05 prot_P30085 [peroxisome] => dADP [cytosol] + UDP [cytosol] | several | - | - | -
(No1) | dADP [cytosol] + dCDP [cytosol] + 2.62055e-06 prot_P30085 [peroxisome] => dATP [cytosol] + dCMP [cytosol] | several | - | - | -
(reversible) (No1) | CMP [cytosol] + dATP [cytosol] + 2.08855e-05 prot_P30085 [peroxisome] => CDP [cytosol] + dADP [cytosol] | several | - | - | -
(No1) | CDP [cytosol] + dCDP [cytosol] + 2.62055e-06 prot_P30085 [peroxisome] => CTP [cytosol] + dCMP [cytosol] | several | - | - | -
(No1) | CTP [cytosol] + ethanolamine-phosphate [cytosol] + 0.000241546 prot_Q99447 [peroxisome] => CDP-ethanolamine [cytosol] + PPi [cytosol] | several | - | - | -
(No1) | 2-aminoethylphosphonate [cytosol] + CTP [cytosol] + 0.000241546 prot_Q99447 [peroxisome] => CMP-2-aminoethylphosphonate [cytosol] + PPi [cytosol] | several | - | - | -
(reversible) (No1) | CTP [cytosol] + dCMP [cytosol] + 1.213e-06 prot_P30085 [peroxisome] => CDP [cytosol] + dCDP [cytosol] | several | - | - | -
(No1) | 2 CDP [cytosol] + 2.08855e-05 prot_P30085 [peroxisome] => CMP [cytosol] + CTP [cytosol] | several | - | - | -
(reversible) (No1) | CMP [cytosol] + CTP [cytosol] + 1.213e-06 prot_P30085 [peroxisome] => 2 CDP [cytosol] | several | - | - | -
(No1) | CDP [cytosol] + UDP [cytosol] + 2.08855e-05 prot_P30085 [peroxisome] => CMP [cytosol] + UTP [cytosol] | several | - | - | -
(No1) | glucose-1-phosphate [cytosol] + UTP [cytosol] + 2.97279e-06 prot_Q16851 [peroxisome] => PPi [cytosol] + UDP-glucose [cytosol] | several | - | - | -
(No1) | H2O [cytosol] + 2 NAD+ [cytosol] + UDP-glucose [cytosol] + 3.18188e-05 prot_O60701 [peroxisome] => 2 H+ [cytosol] + 2 NADH [cytosol] + UDP-glucuronate [cytosol] | several | - | - | -
(No1) | H2O [cytosol] + UDP-glucuronate [cytosol] + 0.00315657 prot_Q9Y673 [peroxisome] => D-glucuronate 1-phosphate [cytosol] + UMP [cytosol] | several | - | - | -
(reversible) (No1) | UMP [cytosol] + UTP [cytosol] + 2.08855e-05 prot_P30085 [peroxisome] => 2 UDP [cytosol] | several | - | - | -
(reversible) (No1) | GTP [cytosol] + UMP [cytosol] + 5.62303e-06 prot_P30085 [peroxisome] => GDP [cytosol] + UDP [cytosol] | several | - | - | -
(reversible) (No1) | lysosomal-enzyme-N-acetyl-D-glucosaminyl-phospho-D-mannose [cytosol] + UMP [cytosol] + 0.000179211 prot_Q3T906 [peroxisome] => lysosomal-enzyme-D-mannose [cytosol] + UDP-N-acetylglucosamine [cytosol] | several | - | - | -
(No1) | lysosomal-enzyme-D-mannose [cytosol] + UDP-N-acetylglucosamine [cytosol] + 0.000179211 prot_Q3T906 [peroxisome] => lysosomal-enzyme-N-acetyl-D-glucosaminyl-phospho-D-mannose [cytosol] + UMP [cytosol] | several | - | - | -
(No1) | H2O [cytosol] + UDP-N-acetylglucosamine [cytosol] + 1.19732e-06 prot_Q9Y223 [peroxisome] => N-acetyl-D-mannosamine [cytosol] + UDP [cytosol] | several | - | - | -
(No1) | N-acetyl-D-mannosamine [cytosol] + 1.4245e-07 prot_P51606 [peroxisome] => N-acetylglucosamine [cytosol] | several | - | - | -
(No1) | ATP [cytosol] + N-acetylglucosamine [cytosol] + 4.2735e-06 prot_Q9UJ70 [peroxisome] => ADP [cytosol] + N-acetylglucosamine-6-phosphate [cytosol] | several | - | - | -
(No1) | H2O [cytosol] + N-acetylglucosamine-6-phosphate [cytosol] + 1.06428e-07 prot_Q9Y303 [peroxisome] => acetate [cytosol] + glucosamine-6-phosphate [cytosol] | several | - | - | -
(No1) | acetate [cytosol] + ATP [cytosol] + CoA [cytosol] + 2.95508e-08 prot_Q9NR19 [peroxisome] => acetyl-CoA [cytosol] + AMP [cytosol] + PPi [cytosol] | several | - | - | -
(No1) | acetyl-CoA [cytosol] + H2O [cytosol] + 0.000213675 prot_Q8WYK0 [peroxisome] => acetate [cytosol] + CoA [cytosol] | several | - | - | -
(No1) | acetate [cytosol] + ATP [cytosol] + 2.95508e-08 prot_Q9NR19 [peroxisome] => acetyl adenylate [cytosol] + PPi [cytosol] | several | - | - | -
(No1) | acetyl adenylate [cytosol] + CoA [cytosol] + 1.91703e-06 prot_Q9NR19 [peroxisome] => acetyl-CoA [cytosol] + AMP [cytosol] | several | - | - | -
(No1) | acetyl-CoA [cytosol] + glucosamine-6-phosphate [cytosol] + 7.30994e-06 prot_Q96EK6 [peroxisome] => CoA [cytosol] + N-acetylglucosamine-6-phosphate [cytosol] | several | - | - | -
(No1) | N-acetylglucosamine-6-phosphate [cytosol] + 9.44822e-05 prot_O95394 [peroxisome] => N-acetylglucosamine-1-phosphate [cytosol] | several | - | - | -
(No1) | [ACP] [cytosol] + acetyl-CoA [cytosol] + 2.43665e-05 prot_P49327 [peroxisome] => acetyl-[ACP] [cytosol] + CoA [cytosol] | several | - | - | -
(No1) | acetyl-CoA [cytosol] + heparan sulfate, degradation product 2 [lysosome] + 0.000173611 prot_Q68CP4 [peroxisome] => CoA [cytosol] + heparan sulfate, degradation product 3 [lysosome] | several | - | - | -
(No1) | H2O [lysosome] + heparan sulfate, degradation product 3 [lysosome] + 3.26797e-05 prot_P54802 [peroxisome] => heparan sulfate, degradation product 4 [lysosome] + N-acetylglucosamine [lysosome] | several | - | - | -
(No1) | H2O [lysosome] + heparan sulfate, degradation product 4 [lysosome] + 0.000334672 prot_P35475 [peroxisome] => heparan sulfate, degradation product 5 [lysosome] + L-iduronic acid [lysosome] | several | - | - | -
(No1) | H2O [lysosome] + heparan sulfate, degradation product 5 [lysosome] + 2.77778e-07 prot_P15586 [peroxisome] => heparan sulfate, degradation product 6 [lysosome] + sulfate [lysosome] | several | - | - | -
(No1) | H2O [lysosome] + heparan sulfate, degradation product 6 [lysosome] + 7.30994e-09 prot_P51688 [peroxisome] => heparan sulfate, degradation product 7 [lysosome] + sulfate [lysosome] | several | - | - | -
(No1) | acetyl-CoA [cytosol] + heparan sulfate, degradation product 7 [lysosome] + 0.000173611 prot_Q68CP4 [peroxisome] => CoA [cytosol] + heparan sulfate, degradation product 8 [lysosome] | several | - | - | -
(No1) | H2O [lysosome] + heparan sulfate, degradation product 8 [lysosome] + 3.26797e-05 prot_P54802 [peroxisome] => heparan sulfate, degradation product 9 [lysosome] + N-acetylglucosamine [lysosome] | several | - | - | -
(No1) | acetyl-CoA [cytosol] + heparan sulfate, degradation product 13 [lysosome] + 0.000173611 prot_Q68CP4 [peroxisome] => CoA [cytosol] + heparan sulfate, degradation product 14 [lysosome] | several | - | - | -
(No1) | H2O [lysosome] + heparan sulfate, degradation product 14 [lysosome] + 3.26797e-05 prot_P54802 [peroxisome] => heparan sulfate, degradation product 15 [lysosome] + N-acetylglucosamine [lysosome] | several | - | - | -
(No1) | H2O [lysosome] + heparan sulfate, degradation product 15 [lysosome] + 2.77778e-07 prot_P22304 [peroxisome] => heparan sulfate, degradation product 16 [lysosome] + sulfate [lysosome] | several | - | - | -
(No1) | H2O [lysosome] + heparan sulfate, degradation product 16 [lysosome] + 0.000334672 prot_P35475 [peroxisome] => heparan sulfate, degradation product 17 [lysosome] + L-iduronic acid [lysosome] | several | - | - | -
(No1) | acetyl-CoA [cytosol] + heparan sulfate, degradation product 19 [lysosome] + 0.000173611 prot_Q68CP4 [peroxisome] => CoA [cytosol] + heparan sulfate, degradation product 20 [lysosome] | several | - | - | -
(No1) | H2O [lysosome] + heparan sulfate, degradation product 20 [lysosome] + 3.26797e-05 prot_P54802 [peroxisome] => heparan sulfate, degradation product 21 [lysosome] + N-acetylglucosamine [lysosome] | several | - | - | -
(No1) | H2O [lysosome] + heparan sulfate, degradation product 21 [lysosome] + 2.77778e-07 prot_P22304 [peroxisome] => heparan sulfate, degradation product 22 [lysosome] + sulfate [lysosome] | several | - | - | -
(No1) | H2O [lysosome] + heparan sulfate, degradation product 22 [lysosome] + 0.000334672 prot_P35475 [peroxisome] => heparan sulfate, degradation product 23 [lysosome] + L-iduronic acid [lysosome] | several | - | - | -
(No1) | acetyl-CoA [cytosol] + serotonin [cytosol] + 1.0725e-05 prot_Q5IS55 [peroxisome] => CoA [cytosol] + N-acetyl-serotonin [cytosol] | several | - | - | -
(No1) | N-acetyl-serotonin [cytosol] + SAM [cytosol] + 0.000462963 prot_P46597 [peroxisome] => melatonin [cytosol] + SAH [cytosol] | several | - | - | -
(reversible) (No1) | 2 acetyl-CoA [cytosol] + 0.000347222 prot_O75908 [peroxisome] => acetoacetyl-CoA [cytosol] + CoA [cytosol] | several | - | - | -
(No1) | acetoacetyl-CoA [cytosol] + CoA [cytosol] + 5.35217e-08 prot_O75908 [peroxisome] => 2 acetyl-CoA [cytosol] | several | - | - | -
(reversible) (No1) | acetyl-CoA [cytosol] + leukotriene E4 [cytosol] + 0.000173611 prot_Q9UHF3 [peroxisome] => CoA [cytosol] + N-acetyl-LTE4 [cytosol] | several | - | - | -
(No1) | CoA [cytosol] + N-acetyl-LTE4 [cytosol] + 5.35217e-08 prot_Q9UHF3 [peroxisome] => acetyl-CoA [cytosol] + leukotriene E4 [cytosol] | several | - | - | -
(reversible) (No1) | N-acetylglucosamine [cytosol] + 1.4245e-07 prot_P51606 [peroxisome] => N-acetyl-D-mannosamine [cytosol] | several | - | - | -
(No1) | ATP [cytosol] + N-acetyl-D-mannosamine [cytosol] + 4.9781e-06 prot_Q9Y223 [peroxisome] => ADP [cytosol] + N-acetylmannosamine-6-phosphate [cytosol] | several | - | - | -
(No1) | H2O [cytosol] + N-acetylmannosamine-6-phosphate [cytosol] + PEP [cytosol] + 0.000212044 prot_Q9NR45 [peroxisome] => N-acetylneuraminate-9-phosphate [cytosol] + Pi [cytosol] | several | - | - | -
(No1) | H2O [cytosol] + N-acetylneuraminate-9-phosphate [cytosol] + 3.33467e-07 prot_Q8TBE9 [peroxisome] => N-acetylneuraminate [cytosol] + Pi [cytosol] | several | - | - | -
(reversible) (No1) | glycoprotein-phospho-D-mannose [cytosol] + N-acetylglucosamine [cytosol] + 3.26797e-05 prot_Q9UK23 [peroxisome] => glycoprotein-N-acetyl-D-glucosaminyl-phospho-D-mannose [cytosol] + H2O [cytosol] | several | - | - | -
(No1) | glycoprotein-N-acetyl-D-glucosaminyl-phospho-D-mannose [cytosol] + H2O [cytosol] + 3.26797e-05 prot_Q9UK23 [peroxisome] => glycoprotein-phospho-D-mannose [cytosol] + N-acetylglucosamine [cytosol] | several | - | - | -
(No1) | dolichyl-phosphate [cytosol] + UDP-N-acetylglucosamine [cytosol] + 5.21159e-05 prot_Q9H3H5 [peroxisome] => N-acetyl-D-glucosaminyldiphosphodolichol [cytosol] + UMP [cytosol] | several | - | - | -
(No1) | LacCer pool [cytosol] + UDP-N-acetylglucosamine [cytosol] + 0.000298686 prot_Q9BYG0 [peroxisome] => lc3Cer [cytosol] + UDP [cytosol] | several | - | - | -
(No1) | nLc6Cer [cytosol] + UDP-N-acetylglucosamine [cytosol] + 0.000298686 prot_Q8N0V5 [peroxisome] => G00077 [cytosol] + UDP [cytosol] | several | - | - | -
(reversible) (No1) | UDP-N-acetylglucosamine [cytosol] + 4.45871e-09 prot_Q14376 [peroxisome] => UDP-N-acetyl-D-galactosamine [cytosol] | several | - | - | -
(No1) | UDP-N-acetyl-D-galactosamine [cytosol] + 1.12052e-06 prot_Q14376 [peroxisome] => UDP-N-acetylglucosamine [cytosol] | several | - | - | -
(No1) | LacCer pool [cytosol] + UDP-N-acetyl-D-galactosamine [cytosol] + 8.00512e-05 prot_Q00973 [peroxisome] => GA2 [cytosol] + UDP [cytosol] | several | - | - | -
(No1) | GT3 [cytosol] + UDP-N-acetyl-D-galactosamine [cytosol] + 8.00512e-05 prot_Q00973 [peroxisome] => GT2 [cytosol] + UDP [cytosol] | several | - | - | -
(No1) | globotriaosylceramide [cytosol] + UDP-N-acetyl-D-galactosamine [cytosol] + 8.00512e-05 prot_O75752 [peroxisome] => globoside [cytosol] + UDP [cytosol] | several | - | - | -
(No1) | globoside [cytosol] + UDP-N-acetyl-D-galactosamine [cytosol] + 8.00512e-05 prot_Q8N5D6 [peroxisome] => IV3GalNAca-Gb4Cer [cytosol] + UDP [cytosol] | several | - | - | -
(No1) | H2O [cytosol] + IV3GalNAca-Gb4Cer [cytosol] + 1.70416e-05 prot_P17050 [peroxisome] => globoside [cytosol] + N-acetylgalactosamine [cytosol] | several | - | - | -
(No1) | monosialylgalactosylgloboside [cytosol] + UDP-N-acetyl-D-galactosamine [cytosol] + 3.91236e-06 prot_Q92185 [peroxisome] => UDP [cytosol] + V3(NeuAc)2-Gb5Cer [cytosol] | several | - | - | -
(No1) | H2O [cytosol] + UDP-glucuronate [cytosol] + 0.000102881 prot_Q8NBZ7 [peroxisome] => glucuronate [cytosol] + UDP [cytosol] | several | - | - | -
(No1) | glucuronate [cytosol] + H+ [cytosol] + NADPH [cytosol] + 5.34188e-06 prot_P14550 [peroxisome] => L-gulonate [cytosol] + NADP+ [cytosol] | several | - | - | -
(reversible) (No1) | L-gulonate [cytosol] + NADP+ [cytosol] + 3.30688e-06 prot_P14550 [peroxisome] => glucuronate [cytosol] + H+ [cytosol] + NADPH [cytosol] | several | - | - | -
(No1) | galactose-1-phosphate [cytosol] + UDP-glucose [cytosol] + 2.81436e-07 prot_P07902 [peroxisome] => glucose-1-phosphate [cytosol] + UDP-galactose [cytosol] | several | - | - | -
(No1) | 1,3-bisphospho-D-glycerate [cytosol] + glucose-1-phosphate [cytosol] + 1.19732e-06 prot_Q6PCE3 [peroxisome] => 3-phospho-D-glycerate [cytosol] + glucose-1,6-bisphosphate [cytosol] | several | - | - | -
(No1) | glucose-1-phosphate [cytosol] + UDP-galactose [cytosol] + 9.81547e-07 prot_P07902 [peroxisome] => alpha-D-galactose-1-phosphate [cytosol] + UDP-glucose [cytosol] | several | - | - | -
(No1) | alpha-D-galactose-1-phosphate [cytosol] + UTP [cytosol] + 2.81436e-07 prot_P07902 [peroxisome] => PPi [cytosol] + UDP-galactose [cytosol] | several | - | - | -
(No1) | UDP-galactose [cytosol] + 4.45871e-09 prot_Q14376 [peroxisome] => UDP-glucose [cytosol] | several | - | - | -
(No1) | 5-(D-galactosyloxy)-L-lysine-procollagen [cytosol] + UDP-glucose [cytosol] + 0.000106838 prot_O60568 [peroxisome] => 1,2-D-glucosyl-5-D-(galactosyloxy)-L-lysine-procollagen [cytosol] + UDP [cytosol] | several | - | - | -
(No1) | ceramide pool [cytosol] + UDP-glucose [cytosol] + 3.85802e-06 prot_Q16739 [peroxisome] => glucosylceramide pool [cytosol] + UDP [cytosol] | several | - | - | -
(reversible) (No1) | UDP-glucose [cytosol] + 4.45871e-09 prot_Q14376 [peroxisome] => UDP-galactose [cytosol] | several | - | - | -
(No1) | LacCer pool [cytosol] + UDP-galactose [cytosol] + 5.46162e-08 prot_Q9NPC4 [peroxisome] => globotriaosylceramide [cytosol] + UDP [cytosol] | several | - | - | -